One subsystem of KBase model GCF_000982715.1, a genome-scale metabolic model of Rhodococcus aetherivorans: 36 reactions and 108 genes.
The model file names no subsystems; reactions are grouped by the subsystem or pathway that their identifiers have in BiGG, VMH, KEGG or MetaCyc, so a group may be only a fragment of its pathway.

1. Butyryl-[acyl-carrier protein]:malonyl-CoA C-acyltransferase(decarboxylating, oxoacyl- and enoyl-reducing and thioester-hydrolysing), EC 1.3.1.10
   NADPH + 2 H+ + But-2-enoyl-[acyl-carrier protein] -> NADP + Butyryl-ACP  (cytosol)
   Genes: AAT18_RS19560

2. butyryl-[acyl-carrier protein]:malonyl-[acyl-carrier-protein] C-acyltransferase (decarboxylating), EC 2.3.1.179, 2.3.1.180, 2.3.1.41
   Butyryl-ACP + Malonyl-acyl-carrierprotein- -> CO2 + 3-Oxohexanoyl-[acp] + ACP  (cytosol)
   Genes: AAT18_RS01400 and AAT18_RS22325 and AAT18_RS15815 and AAT18_RS09075 and AAT18_RS01345

3. (3R)-3-Hydroxyhexanoyl-[acyl-carrier-protein]:NADP+ oxidoreductase, EC 1.1.1.100, 2.3.1.85, 2.3.1.86
   NADP + D-3-Hydroxyhexanoyl-[acp] <-> NADPH + 3-Oxohexanoyl-[acp]  (cytosol)
   Genes: AAT18_RS18520 and AAT18_RS24675 and AAT18_RS05590 and AAT18_RS02670 and AAT18_RS05400 and AAT18_RS03080 and AAT18_RS21795 and AAT18_RS05485 and AAT18_RS05470 and AAT18_RS23600 and AAT18_RS24220 and AAT18_RS24605 and AAT18_RS22355 and AAT18_RS07970 and AAT18_RS21325 and AAT18_RS24570 and AAT18_RS02085 and AAT18_RS22210 and AAT18_RS21845 and AAT18_RS25130 and AAT18_RS24690 and AAT18_RS23665 and AAT18_RS09080 and AAT18_RS13295 and AAT18_RS23000 and AAT18_RS04300 and AAT18_RS25115 and AAT18_RS04015 and AAT18_RS21190 and AAT18_RS13345 and AAT18_RS23990 and AAT18_RS26390 and AAT18_RS22170 and AAT18_RS00480 and AAT18_RS21870 and AAT18_RS10440 and AAT18_RS05385 and AAT18_RS09450 and AAT18_RS23040 and AAT18_RS24225 and AAT18_RS23660

4. [Acyl-carrier-protein] acetyltransferase
   CoA + H+ + hexadecanoyl-acp <-> Palmitoyl-CoA + ACP  (cytosol)
   Genes: AAT18_RS14385 and AAT18_RS15805

5. Malonyl-CoA:[acyl-carrier-protein] S-malonyltransferase, EC 2.3.1.39, 2.3.1.85, 2.3.1.86
   H+ + Malonyl-CoA + ACP <-> CoA + Malonyl-acyl-carrierprotein-  (cytosol)
   Genes: AAT18_RS14385 and AAT18_RS15805

6. hexanoyl-[acyl-carrier protein]:malonyl-[acyl-carrier-protein] C-acyltransferase (decarboxylating), EC 2.3.1.179, 2.3.1.180, 2.3.1.41
   H+ + Hexanoyl-ACP + Malonyl-acyl-carrierprotein- -> CO2 + 3-oxooctanoyl-acp + ACP  (cytosol)
   Genes: AAT18_RS01400 and AAT18_RS22325 and AAT18_RS15815 and AAT18_RS09075 and AAT18_RS01345

7. (3R)-3-Hydroxyoctanoyl-[acyl-carrier-protein]:NADP+ oxidoreductase, EC 1.1.1.100, 2.3.1.85, 2.3.1.86
   NADP + (R)-3-Hydroxyoctanoyl-[acyl-carrier protein] <-> NADPH + H+ + 3-oxooctanoyl-acp  (cytosol)
   Genes: AAT18_RS18520 and AAT18_RS24675 and AAT18_RS02670 and AAT18_RS05590 and AAT18_RS05400 and AAT18_RS03080 and AAT18_RS21795 and AAT18_RS05485 and AAT18_RS23600 and AAT18_RS05470 and AAT18_RS24220 and AAT18_RS24605 and AAT18_RS22355 and AAT18_RS07970 and AAT18_RS21325 and AAT18_RS24570 and AAT18_RS02085 and AAT18_RS22210 and AAT18_RS21845 and AAT18_RS25130 and AAT18_RS24690 and AAT18_RS23665 and AAT18_RS09080 and AAT18_RS13295 and AAT18_RS23000 and AAT18_RS25115 and AAT18_RS04300 and AAT18_RS04015 and AAT18_RS21190 and AAT18_RS13345 and AAT18_RS23990 and AAT18_RS26390 and AAT18_RS22170 and AAT18_RS00480 and AAT18_RS05385 and AAT18_RS10440 and AAT18_RS21870 and AAT18_RS09450 and AAT18_RS23040 and AAT18_RS24225 and AAT18_RS23660

8. acetyl-CoA:[acyl-carrier-protein] S-acetyltransferase, EC 2.3.1.179, 2.3.1.180, 2.3.1.38
   Acetyl-CoA + ACP <-> CoA + Acetyl-ACP  (cytosol)
   Genes: AAT18_RS01400 and AAT18_RS22325 and AAT18_RS15815 and AAT18_RS09075 and AAT18_RS01345

9. Acyl-[acyl-carrier-protein]:malonyl-[acyl-carrier-protein] C-acyltransferase (decarboxylating), EC 2.3.1.179, 2.3.1.180, 2.3.1.41
   Malonyl-acyl-carrierprotein- + Acetyl-ACP -> CO2 + Acetoacetyl-ACP + ACP  (cytosol)
   Genes: AAT18_RS01400 and AAT18_RS22325 and AAT18_RS15815 and AAT18_RS09075 and AAT18_RS01345

10. (3R)-3-Hydroxybutanoyl-[acyl-carrier protein]:NADP+ oxidoreductase, EC 1.1.1.100, 2.3.1.85, 2.3.1.86
   NADP + (R)-3-Hydroxybutanoyl-[acyl-carrier protein] <-> NADPH + Acetoacetyl-ACP  (cytosol)
   Genes: AAT18_RS18520 and AAT18_RS24675 and AAT18_RS02670 and AAT18_RS05590 and AAT18_RS05400 and AAT18_RS03080 and AAT18_RS21795 and AAT18_RS05485 and AAT18_RS23600 and AAT18_RS05470 and AAT18_RS24220 and AAT18_RS24605 and AAT18_RS22355 and AAT18_RS07970 and AAT18_RS21325 and AAT18_RS24570 and AAT18_RS02085 and AAT18_RS22210 and AAT18_RS21845 and AAT18_RS25130 and AAT18_RS24690 and AAT18_RS23665 and AAT18_RS09080 and AAT18_RS13295 and AAT18_RS23000 and AAT18_RS25115 and AAT18_RS04300 and AAT18_RS04015 and AAT18_RS21190 and AAT18_RS13345 and AAT18_RS23990 and AAT18_RS26390 and AAT18_RS22170 and AAT18_RS00480 and AAT18_RS05385 and AAT18_RS10440 and AAT18_RS21870 and AAT18_RS09450 and AAT18_RS23040 and AAT18_RS24225 and AAT18_RS23660

11. fatty-acyl-ACP synthase (n-C14:0ACP), mitochondrial
   H2O + 2 NADP + CO2 + Myristoyl-ACP + ACP -> 2 NADPH + 2 H+ + Dodecanoyl-ACP + Malonyl-acyl-carrierprotein-  (cytosol)

12. dodecanoyl-[acyl-carrier-protein]:malonyl-[acyl-carrier-protein] C-acyltransferase (decarboxylating), EC 2.3.1.179, 2.3.1.180, 2.3.1.41
   Dodecanoyl-ACP + Malonyl-acyl-carrierprotein- -> CO2 + 3-oxotetradecanoyl-acp + ACP  (cytosol)
   Genes: AAT18_RS01400 and AAT18_RS22325 and AAT18_RS15815 and AAT18_RS09075 and AAT18_RS01345

13. (3R)-3-Hydroxytetradecanoyl-[acyl-carrier-protein]:NADP+ oxidoreductase, EC 1.1.1.100, 2.3.1.85, 2.3.1.86
   NADP + HMA <-> NADPH + 3-oxotetradecanoyl-acp  (cytosol)
   Genes: AAT18_RS18520 and AAT18_RS24675 and AAT18_RS05590 and AAT18_RS02670 and AAT18_RS05400 and AAT18_RS03080 and AAT18_RS21795 and AAT18_RS05485 and AAT18_RS23600 and AAT18_RS05470 and AAT18_RS24220 and AAT18_RS24605 and AAT18_RS22355 and AAT18_RS07970 and AAT18_RS21325 and AAT18_RS24570 and AAT18_RS02085 and AAT18_RS22210 and AAT18_RS21845 and AAT18_RS25130 and AAT18_RS24690 and AAT18_RS23665 and AAT18_RS09080 and AAT18_RS13295 and AAT18_RS23000 and AAT18_RS25115 and AAT18_RS04300 and AAT18_RS04015 and AAT18_RS21190 and AAT18_RS13345 and AAT18_RS23990 and AAT18_RS26390 and AAT18_RS22170 and AAT18_RS00480 and AAT18_RS21870 and AAT18_RS10440 and AAT18_RS05385 and AAT18_RS09450 and AAT18_RS23040 and AAT18_RS24225 and AAT18_RS23660

14. Decanoyl-[acyl-carrier protein]:malonyl-[acyl-carrier-protein] C-acyltransferase (decarboxylating), EC 2.3.1.179, 2.3.1.180, 2.3.1.41
   Decanoyl-ACP + Malonyl-acyl-carrierprotein- -> CO2 + 3-oxododecanoyl-acp + ACP  (cytosol)
   Genes: AAT18_RS01400 and AAT18_RS22325 and AAT18_RS15815 and AAT18_RS09075 and AAT18_RS01345

15. (3R)-3-Hydroxydodecanoyl-[acyl-carrier-protein]:NADP+ oxidoreductase, EC 1.1.1.100, 2.3.1.85, 2.3.1.86
   NADP + D-3-Hydroxydodecanoyl-[acp] <-> NADPH + 3-oxododecanoyl-acp  (cytosol)
   Genes: AAT18_RS18520 and AAT18_RS24675 and AAT18_RS02670 and AAT18_RS05590 and AAT18_RS05400 and AAT18_RS03080 and AAT18_RS21795 and AAT18_RS05485 and AAT18_RS23600 and AAT18_RS05470 and AAT18_RS24220 and AAT18_RS24605 and AAT18_RS22355 and AAT18_RS07970 and AAT18_RS21325 and AAT18_RS24570 and AAT18_RS02085 and AAT18_RS22210 and AAT18_RS21845 and AAT18_RS25130 and AAT18_RS24690 and AAT18_RS23665 and AAT18_RS09080 and AAT18_RS13295 and AAT18_RS23000 and AAT18_RS25115 and AAT18_RS04300 and AAT18_RS04015 and AAT18_RS21190 and AAT18_RS13345 and AAT18_RS23990 and AAT18_RS26390 and AAT18_RS22170 and AAT18_RS00480 and AAT18_RS05385 and AAT18_RS10440 and AAT18_RS21870 and AAT18_RS09450 and AAT18_RS23040 and AAT18_RS24225 and AAT18_RS23660

16. Tetradecanoyl-[acyl-carrier protein]:malonyl-[acyl-carrier-protein] C-acyltransferase (decarboxylating), EC 2.3.1.179, 2.3.1.180, 2.3.1.41
   Myristoyl-ACP + Malonyl-acyl-carrierprotein- -> CO2 + 3-oxohexadecanoyl-acp + ACP  (cytosol)
   Genes: AAT18_RS01400 and AAT18_RS22325 and AAT18_RS15815 and AAT18_RS09075 and AAT18_RS01345

17. (3R)-3-Hydroxypalmitoyl-[acyl-carrier-protein]:NADP+ oxidoreductase, EC 1.1.1.100, 2.3.1.85, 2.3.1.86
   NADP + R-3-hydroxypalmitoyl-acyl-carrierprotein- <-> NADPH + 3-oxohexadecanoyl-acp  (cytosol)
   Genes: AAT18_RS18520 and AAT18_RS24675 and AAT18_RS02670 and AAT18_RS05590 and AAT18_RS05400 and AAT18_RS03080 and AAT18_RS21795 and AAT18_RS05485 and AAT18_RS05470 and AAT18_RS23600 and AAT18_RS24220 and AAT18_RS24605 and AAT18_RS22355 and AAT18_RS07970 and AAT18_RS21325 and AAT18_RS24570 and AAT18_RS02085 and AAT18_RS22210 and AAT18_RS21845 and AAT18_RS25130 and AAT18_RS24690 and AAT18_RS23665 and AAT18_RS09080 and AAT18_RS13295 and AAT18_RS23000 and AAT18_RS04300 and AAT18_RS25115 and AAT18_RS04015 and AAT18_RS21190 and AAT18_RS13345 and AAT18_RS23990 and AAT18_RS26390 and AAT18_RS22170 and AAT18_RS00480 and AAT18_RS05385 and AAT18_RS10440 and AAT18_RS21870 and AAT18_RS09450 and AAT18_RS23040 and AAT18_RS24225 and AAT18_RS23660

18. Octanoyl-[acyl-carrier protein]:malonyl-[acyl-carrier-protein] C-acyltransferase (decarboxylating), EC 2.3.1.179, 2.3.1.180, 2.3.1.41
   Octanoyl-ACP + Malonyl-acyl-carrierprotein- -> CO2 + 3-oxodecanoyl-acp + ACP  (cytosol)
   Genes: AAT18_RS01400 and AAT18_RS22325 and AAT18_RS15815 and AAT18_RS09075 and AAT18_RS01345

19. (3R)-3-Hydroxydecanoyl-[acyl-carrier-protein]:NADP+ oxidoreductase, EC 1.1.1.100, 2.3.1.85, 2.3.1.86
   NADP + (R)-3-Hydroxydecanoyl-[acyl-carrier protein] <-> NADPH + H+ + 3-oxodecanoyl-acp  (cytosol)
   Genes: AAT18_RS18520 and AAT18_RS24675 and AAT18_RS05590 and AAT18_RS02670 and AAT18_RS05400 and AAT18_RS03080 and AAT18_RS21795 and AAT18_RS05485 and AAT18_RS23600 and AAT18_RS05470 and AAT18_RS24220 and AAT18_RS24605 and AAT18_RS22355 and AAT18_RS07970 and AAT18_RS21325 and AAT18_RS24570 and AAT18_RS02085 and AAT18_RS22210 and AAT18_RS21845 and AAT18_RS25130 and AAT18_RS24690 and AAT18_RS23665 and AAT18_RS09080 and AAT18_RS13295 and AAT18_RS23000 and AAT18_RS25115 and AAT18_RS04300 and AAT18_RS04015 and AAT18_RS21190 and AAT18_RS13345 and AAT18_RS23990 and AAT18_RS26390 and AAT18_RS22170 and AAT18_RS00480 and AAT18_RS21870 and AAT18_RS10440 and AAT18_RS05385 and AAT18_RS09450 and AAT18_RS23040 and AAT18_RS24225 and AAT18_RS23660

20. biotin-carboxyl-carrier-protein:carbon-dioxide ligase (ADP-forming), EC 6.3.4.14
   ATP + H2CO3 + Holo-[carboxylase] <-> ADP + Phosphate + H+ + Carboxybiotin-carboxyl-carrier protein  (cytosol)
   Genes: AAT18_RS17330

21. Dodecanoyl-[acyl-carrier protein]:malonyl-CoA C-acyltransferase(decarboxylating, oxoacyl- and enoyl-reducing), EC 1.3.1.9, 2.3.1.86
   NADH + 2 H+ + (2E)-Dodecenoyl-[acp] -> NAD + Dodecanoyl-ACP  (cytosol)
   Genes: AAT18_RS13350

22. Tetradecanoyl-[acyl-carrier protein]:malonyl-CoA C-acyltransferase(decarboxylating, oxoacyl- and enoyl-reducing and thioester-hydrolysing), EC 1.3.1.10, 2.3.1.85
   NADPH + 2 H+ + (2E)-Tetradecenoyl-[acp] -> NADP + Myristoyl-ACP  (cytosol)
   Genes: AAT18_RS19560

23. Decanoyl-[acyl-carrier protein]:malonyl-CoA C-acyltransferase(decarboxylating, oxoacyl- and enoyl-reducing), EC 1.3.1.9, 2.3.1.86
   NADH + 2 H+ + (2E)-Decenoyl-[acp] -> NAD + Decanoyl-ACP  (cytosol)
   Genes: AAT18_RS13350

24. Decanoyl-[acyl-carrier protein]:malonyl-CoA C-acyltransferase(decarboxylating, oxoacyl- and enoyl-reducing and thioester-hydrolysing), EC 1.3.1.10, 2.3.1.85
   NADPH + 2 H+ + (2E)-Decenoyl-[acp] -> NADP + Decanoyl-ACP  (cytosol)
   Genes: AAT18_RS19560

25. Butyryl-[acyl-carrier protein]:malonyl-CoA C-acyltransferase(decarboxylating, oxoacyl- and enoyl-reducing), EC 1.3.1.9, 2.3.1.86
   NADH + 2 H+ + But-2-enoyl-[acyl-carrier protein] -> NAD + Butyryl-ACP  (cytosol)
   Genes: AAT18_RS13350

26. rxn07579, EC 1.3.1.-, 1.3.1.9
   NADH + H+ + (2E)-Octadecenoyl-[acp] <-> NAD + Stearoyl-[acyl-carrier protein]  (cytosol)
   Genes: AAT18_RS13350

27. fatty-acid--CoA ligase (hexadecenoate), peroxisomal
   ATP + CoA + hexadecenoate -> PPi + AMP + Hexadecenoyl-CoA  (cytosol)
   Genes: AAT18_RS04455 and AAT18_RS24705 and AAT18_RS25090 and AAT18_RS02955 and AAT18_RS23790 and AAT18_RS08615 and AAT18_RS05660 and AAT18_RS06415 and AAT18_RS21850 and AAT18_RS24880 and AAT18_RS24620 and AAT18_RS04005 and AAT18_RS20650 and AAT18_RS26340 and AAT18_RS22830 and AAT18_RS23685 and AAT18_RS04170 and AAT18_RS11555 and AAT18_RS26155 and AAT18_RS21570 and AAT18_RS24460 and AAT18_RS05435 and AAT18_RS21705 and AAT18_RS00580 and AAT18_RS08655 and AAT18_RS02530 and AAT18_RS25600 and AAT18_RS24955 and AAT18_RS09285 and AAT18_RS18335 and AAT18_RS24750 and AAT18_RS03850 and AAT18_RS16805 and AAT18_RS04195 and AAT18_RS04765 and AAT18_RS16695 and AAT18_RS21440 and AAT18_RS00455 and AAT18_RS04420 and AAT18_RS09760 and AAT18_RS08315 and AAT18_RS02115 and AAT18_RS17400 and AAT18_RS05465 and AAT18_RS25125 and AAT18_RS02160 and AAT18_RS21545 and AAT18_RS23510 and AAT18_RS09220 and AAT18_RS08355 and AAT18_RS21860 and AAT18_RS14610 and AAT18_RS07230 and AAT18_RS22160 and AAT18_RS09745 and AAT18_RS05355 and AAT18_RS15740

28. Hexanoyl-[acyl-carrier protein]:oxoacyl- and enoyl-reducing and thioester-hydrolysing), EC 1.3.1.10, 1.3.1.39, 2.3.1.85
   NADPH + H+ + (2E)-Hexenoyl-[acp] -> NADP + Hexanoyl-ACP  (cytosol)
   Genes: AAT18_RS19560

29. Octanoyl-[acyl-carrier protein]:malonyl-CoA C-acyltransferase(decarboxylating, oxoacyl- and enoyl-reducing), EC 1.3.1.9, 2.3.1.86
   NADH + H+ + (2E)-Octenoyl-[acp] -> NAD + Octanoyl-ACP  (cytosol)
   Genes: AAT18_RS13350

30. Palmitate:CoA ligase (AMP-forming), EC 6.2.1.3
   ATP + CoA + Palmitate -> PPi + AMP + H+ + Palmitoyl-CoA  (cytosol)
   Genes: AAT18_RS04455 and AAT18_RS24705 and AAT18_RS02955 and AAT18_RS08615 and AAT18_RS23790 and AAT18_RS24880 and AAT18_RS21850 and AAT18_RS05660 and AAT18_RS06415 and AAT18_RS24620 and AAT18_RS26340 and AAT18_RS20650 and AAT18_RS23685 and AAT18_RS26155 and AAT18_RS22830 and AAT18_RS11555 and AAT18_RS04005 and AAT18_RS04170 and AAT18_RS21570 and AAT18_RS05355 and AAT18_RS05435 and AAT18_RS24460 and AAT18_RS00580 and AAT18_RS21705 and AAT18_RS08655 and AAT18_RS25600 and AAT18_RS09285 and AAT18_RS24955 and AAT18_RS02530 and AAT18_RS18335 and AAT18_RS24750 and AAT18_RS03850 and AAT18_RS16805 and AAT18_RS04765 and AAT18_RS16695 and AAT18_RS04195 and AAT18_RS21440 and AAT18_RS00455 and AAT18_RS04420 and AAT18_RS09760 and AAT18_RS08315 and AAT18_RS02115 and AAT18_RS05465 and AAT18_RS17400 and AAT18_RS02160 and AAT18_RS25125 and AAT18_RS21545 and AAT18_RS23510 and AAT18_RS09220 and AAT18_RS08355 and AAT18_RS21860 and AAT18_RS14610 and AAT18_RS07230 and AAT18_RS22160 and AAT18_RS09745 and AAT18_RS25090 and AAT18_RS15740

31. Hexadecanoyl-[acyl-carrier protein:malonyl-CoA C-acyltransferase(decarboxylating, oxoacyl- and enoyl-reducing and thioester-hydrolysing), EC 1.3.1.10, 2.3.1.85
   NADPH + H+ + (2E)-Hexadecenoyl-[acp] -> NADP + hexadecanoyl-acp  (cytosol)
   Genes: AAT18_RS19560

32. Dodecanoyl-[acyl-carrier protein]: malonyl-CoA C-acyltransferase(decarboxylating, oxoacyl- and enoyl-reducing and thioester-hydrolysing), EC 1.3.1.10, 1.3.1.39, 2.3.1.85
   NADPH + 2 H+ + (2E)-Dodecenoyl-[acp] -> NADP + Dodecanoyl-ACP  (cytosol)
   Genes: AAT18_RS19560

33. Hexadecanoyl-[acyl-carrier protein]:malonyl-CoA C-acyltransferase(decarboxylating, oxoacyl- and enoyl-reducing), EC 1.3.1.9, 2.3.1.86
   NADH + H+ + (2E)-Hexadecenoyl-[acp] -> NAD + hexadecanoyl-acp  (cytosol)
   Genes: AAT18_RS13350

34. Tetradecanoyl-[acyl-carrier protein]:malonyl-CoA C-acyltransferase(decarboxylating, oxoacyl- and enoyl-reducing), EC 1.3.1.9, 2.3.1.86
   NADH + 2 H+ + (2E)-Tetradecenoyl-[acp] -> NAD + Myristoyl-ACP  (cytosol)
   Genes: AAT18_RS13350

35. Octanoyl-[acyl-carrier protein]:malonyl-CoA C-acyltransferase(decarboxylating, oxoacyl- and enoyl-reducing and thioester-hydrolysing), EC 1.3.1.10, 1.3.1.39, 2.3.1.85
   NADPH + H+ + (2E)-Octenoyl-[acp] -> NADP + Octanoyl-ACP  (cytosol)
   Genes: AAT18_RS19560

36. Hexanoyl-[acyl-carrier protein]:malonyl-CoA C-acyltransferase(decarboxylating, oxoacyl- and enoyl-reducing), EC 1.3.1.9, 2.3.1.86
   NADH + H+ + (2E)-Hexenoyl-[acp] -> NAD + Hexanoyl-ACP  (cytosol)
   Genes: AAT18_RS13350

Genes: AAT18_RS19560, AAT18_RS01400, AAT18_RS22325, AAT18_RS15815, AAT18_RS09075, AAT18_RS01345, AAT18_RS17330, AAT18_RS13350, AAT18_RS14385, AAT18_RS15805, AAT18_RS18520, AAT18_RS24675, AAT18_RS02670, AAT18_RS05590, AAT18_RS05400, AAT18_RS03080, AAT18_RS21795, AAT18_RS05485, AAT18_RS05470, AAT18_RS23600, AAT18_RS24220, AAT18_RS24605, AAT18_RS22355, AAT18_RS07970, AAT18_RS21325, AAT18_RS24570, AAT18_RS02085, AAT18_RS22210, AAT18_RS21845, AAT18_RS25130, AAT18_RS24690, AAT18_RS23665, AAT18_RS09080, AAT18_RS13295, AAT18_RS23000, AAT18_RS04300, AAT18_RS25115, AAT18_RS04015, AAT18_RS21190, AAT18_RS13345, AAT18_RS23990, AAT18_RS26390, AAT18_RS22170, AAT18_RS00480, AAT18_RS05385, AAT18_RS10440, AAT18_RS21870, AAT18_RS09450, AAT18_RS23040, AAT18_RS24225, AAT18_RS23660, AAT18_RS04455, AAT18_RS24705, AAT18_RS25090, AAT18_RS02955, AAT18_RS23790, AAT18_RS08615, AAT18_RS05660, AAT18_RS06415, AAT18_RS21850, AAT18_RS24880, AAT18_RS24620, AAT18_RS04005, AAT18_RS20650, AAT18_RS26340, AAT18_RS22830, AAT18_RS23685, AAT18_RS04170, AAT18_RS11555, AAT18_RS26155, AAT18_RS21570, AAT18_RS24460, AAT18_RS05435, AAT18_RS21705, AAT18_RS00580, AAT18_RS08655, AAT18_RS02530, AAT18_RS25600, AAT18_RS24955, AAT18_RS09285, AAT18_RS18335, AAT18_RS24750, AAT18_RS03850, AAT18_RS16805, AAT18_RS04195, AAT18_RS04765, AAT18_RS16695, AAT18_RS21440, AAT18_RS00455, AAT18_RS04420, AAT18_RS09760, AAT18_RS08315, AAT18_RS02115, AAT18_RS17400, AAT18_RS05465, AAT18_RS25125, AAT18_RS02160, AAT18_RS21545, AAT18_RS23510, AAT18_RS09220, AAT18_RS08355, AAT18_RS21860, AAT18_RS14610, AAT18_RS07230, AAT18_RS22160, AAT18_RS09745, AAT18_RS05355, AAT18_RS15740

Subsystem: Fatty acid biosynthesis